One subsystem of KBase model GCF_000011805.1, a genome-scale metabolic model of Aliivibrio fischeri ES114: 26 reactions and 23 genes.
The model file names no subsystems; reactions are grouped by the subsystem or pathway that their identifiers have in BiGG, VMH, KEGG or MetaCyc, so a group may be only a fragment of its pathway.

1. Spermidine acetyltransferase (N8), EC 2.3.1.57
   Acetyl-CoA + Spermidine => CoA + H+ + N8-Acetylspermidine  (cytosol)
   Genes: speG

2. L-Arginine iminohydrolase, EC 3.5.3.6
   H2O + L-Arginine => NH3 + Citrulline  (cytosol)
   Genes: arcA

3. Proline dehydrogenase, EC 1.5.99.8
   FAD + L-Proline <=> FADH2 + 1-Pyrroline-5-carboxylate  (cytosol)
   Genes: putA

4. L-Proline:NADP+ 5-oxidoreductase, EC 1.5.1.2
   NADP + L-Proline <=> NADPH + 2 H+ + 1-Pyrroline-5-carboxylate  (cytosol)
   Genes: proC

5. L-Proline:NAD+ 5-oxidoreductase, EC 1.5.1.2
   NAD + L-Proline <=> NADH + 2 H+ + 1-Pyrroline-5-carboxylate  (cytosol)
   Genes: proC

6. N2-Acetyl-L-ornithine:2-oxoglutarate aminotransferase, EC 2.6.1.11
   2-Oxoglutarate + N-Acetylornithine <=> L-Glutamate + 2-Acetamido-5-oxopentanoate  (cytosol)
   Genes: VF_RS11860

7. N2-succinyl-L-ornithine:2-oxoglutarate 5-aminotransferase, EC 2.6.1.13, 2.6.1.81
   2-Oxoglutarate + N2-Succinyl-L-ornithine <=> L-Glutamate + N-Succinyl-L-glutamate 5-semialdehyde  (cytosol)
   Genes: VF_RS11860

8. ATP:L-glutamate 5-phosphotransferase, EC 2.7.2.11
   ATP + L-Glutamate <=> ADP + L-Glutamyl 5-phosphate  (cytosol)
   Genes: proB

9. L-glutamate-5-semialdehyde:NADP+ 5-oxidoreductase (phosphorylating), EC 1.2.1.41
   NADPH + H+ + L-Glutamyl 5-phosphate => NADP + Phosphate + L-Glutamate5-semialdehyde  (cytosol)
   Genes: VF_RS03835

10. L-glutamate 5-semialdehyde dehydratase (spontaneous)
   L-Glutamate5-semialdehyde => H2O + H+ + 1-Pyrroline-5-carboxylate  (cytosol)

11. L-Glutamate 5-semialdehyde:NAD+ oxidoreductase, EC 1.2.1.88, 1.5.1.12
   H2O + NAD + L-Glutamate5-semialdehyde => NADH + L-Glutamate + 2 H+  (cytosol)
   Genes: putA

12. Acetyl-CoA:L-glutamate N-acetyltransferase, EC 2.3.1.1
   Acetyl-CoA + L-Glutamate => CoA + H+ + N-Acetyl-L-glutamate  (cytosol)
   Genes: argH and argA

13. ATP:N-acetyl-L-glutamate 5-phosphotransferase, EC 2.7.2.8
   ATP + N-Acetyl-L-glutamate <=> ADP + n-acetylglutamyl-phosphate  (cytosol)
   Genes: argB

14. N-acetyl-L-glutamate-5-semialdehyde:NADP+ 5-oxidoreductase (phosphrylating), EC 1.2.1.38
   NADPH + H+ + n-acetylglutamyl-phosphate => NADP + Phosphate + 2-Acetamido-5-oxopentanoate  (cytosol)
   Genes: argC

15. N-succinyl-L-glutamate amidohydrolase, EC 3.5.1.96
   H2O + N-Succinyl-L-glutamate <=> L-Glutamate + Succinate  (cytosol)
   Genes: VF_RS06410

16. N-succinyl-L-glutamate 5-semialdehyde:NAD+ oxidoreductase, EC 1.2.1.-, 1.2.1.71
   H2O + NAD + N-Succinyl-L-glutamate 5-semialdehyde => NADH + 2 H+ + N-Succinyl-L-glutamate  (cytosol)
   Genes: astD

17. L-arginine carboxy-lyase (agmatine-forming), EC 4.1.1.19
   L-Arginine + H+ => CO2 + Agmatine  (cytosol)
   Genes: speA

18. Agmatine amidinohydrolase, EC 3.5.3.11
   H2O + Agmatine => Urea + Putrescine  (cytosol)
   Genes: speB

19. succinyl-CoA:L-arginine N2-succinyltransferase, EC 2.3.1.109
   L-Arginine + Succinyl-CoA => CoA + H+ + N2-Succinyl-L-arginine  (cytosol)
   Genes: astA

20. N2-succinyl-L-arginine iminohydrolase (decarboxylating), EC 2.6.1.69, 3.5.3.23
   2 H2O + 2 H+ + N2-Succinyl-L-arginine => CO2 + 2 NH3 + N2-Succinyl-L-ornithine  (cytosol)
   Genes: astB

21. N2-Acetyl-L-ornithine amidohydrolase, EC 3.5.1.14, 3.5.1.16
   H2O + N-Acetylornithine <=> Acetate + Ornithine  (cytosol)
   Genes: VF_RS18120 and argE

22. Carbamoyl-phosphate:L-ornithine carbamoyltransferase, EC 2.1.3.3
   Ornithine + Carbamoylphosphate => Phosphate + H+ + Citrulline  (cytosol)
   Genes: argF

23. trans-4-Hydroxy-L-proline:(acceptor) oxidoreductase, EC 1.5.-.-
   FAD + trans-4-Hydroxy-L-proline <=> FADH2 + 3-Hydroxy-L-1-pyrroline-5-carboxylate  (cytosol)
   Genes: putA

24. 4-Aminobutyraldehyde:NAD+ oxidoreductase, EC 1.2.1.3
   H2O + NADP + 4-Aminobutanal => NADPH + 2 H+ + GABA  (cytosol)
   Genes: VF_RS08740

25. 4-aminobutanal:NAD+ 1-oxidoreductase, EC 1.2.1.-, 1.2.1.19, 1.2.1.3
   H2O + NAD + 4-Aminobutanal => NADH + 2 H+ + GABA  (cytosol)
   Genes: VF_RS08740

26. Urea-1-carboxylate amidohydrolase, EC 3.5.1.54
   H2O + 3 H+ + Allophanate => 2 CO2 + 2 NH3  (cytosol)
   Genes: VF_RS07080 and pxpB

Subsystem: Arginine and proline metabolism